AGORA2 Pseudoalteromonas arctica A 37 1 2: Cholesterol metabolism
Organism: Pseudoalteromonas arctica A 37 1 2
4 reactions and 3 genes.
Reactions are grouped by the subsystem they have in other AGORA2 strains.

reaction | equation | compartment | EC | gene rule | PMID
Dimethylallyltranstransferase | Dimethylallyl diphosphate + Isopentenyl diphosphate => Geranyl diphosphate + Diphosphate | cytoplasm | 2.5.1.1 | unknown gene and ispB and ispA and unknown gene | -
Geranyltranstransferase | Geranyl diphosphate + Isopentenyl diphosphate => Farnesyl diphosphate + Diphosphate | cytoplasm | 2.5.1.10 | unknown gene and ispB and ispA and unknown gene | -
Farnesyltranstransferase | Farnesyl diphosphate + Isopentenyl diphosphate => 2-trans,6-trans,10-trans-geranylgeranyl diphosphate(3-) + Diphosphate | cytoplasm | 2.5.1.29 | ispB | -
Farnesyltranstransferase (Trans, Trans, Cis-Geranylgeranyl Diphosphate-Generating) | Farnesyl diphosphate + Isopentenyl diphosphate => Diphosphate + trans,trans,cis-Geranylgeranyl diphosphate | cytoplasm | 2.5.1.- | uppS | -